1579.0 (lanl/friendlyNets): Lysine biosynthesis
Organism: Lactobacillus acidophilus
12 reactions and 7 genes.
The model file names no subsystems; reactions are grouped by the subsystem or pathway that their identifiers have in BiGG, VMH, KEGG or MetaCyc, so a group may be only a fragment of its pathway.

1. L-aspartate-4-semialdehyde hydro-lyase [adding pyruvate and cyclizing; (2S,4S)-4-hydroxy-2,3,4,5-tetrahydrodipicolinate-forming], EC 4.3.3.7
   Pyruvate + L-Aspartate4-semialdehyde <=> (2S,4S)-4-Hydroxy-2,3,4,5-tetrahydrodipicolinate + H2O + H+  (cytosol)
   Genes: WP_021721463.1

2. 2,3,4,5-tetrahydrodipicolinate:NADP+ 4-oxidoreductase
   H2O + NADP + tetrahydrodipicolinate <=> NADPH + H+ + (2S,4S)-4-Hydroxy-2,3,4,5-tetrahydrodipicolinate  (cytosol)
   Genes: dapB

3. 2,3,4,5-tetrahydrodipicolinate:NAD+ 4-oxidoreductase, EC 1.17.1.8
   H2O + NAD + tetrahydrodipicolinate <=> NADH + H+ + (2S,4S)-4-Hydroxy-2,3,4,5-tetrahydrodipicolinate  (cytosol)
   Genes: dapB

4. rxn03012, EC 3.5.99.-
   L-2-Amino-6-oxopimelate => H2O + H+ + tetrahydrodipicolinate  (cytosol)

5. Acetyl-CoA:L-2,3,4,5-tetrahydrodipicolinate N2-acetyltransferase, EC 2.3.1.89
   tetrahydrodipicolinate + H2O + Acetyl-CoA => L-2-Acetamido-6-oxopimelate + CoA  (cytosol)
   Genes: dapD

6. Acetyl-L,L-diaminopimelate aminotransferase, EC 2.6.1.-
   L-Glutamate + L-2-Acetamido-6-oxopimelate => 2-Oxoglutarate + N-acetyl-LL-2,6-diaminopimelate  (cytosol)

7. N6-Acetyl-LL-2,6-diaminoheptanedioate amidohydrolase, EC 3.5.1.47
   N-acetyl-LL-2,6-diaminopimelate + H2O <=> Acetate + LL-2,6-Diaminopimelate  (cytosol)
   Genes: SO785_RS04400

8. LL-2,6-Diaminoheptanedioate 2-epimerase, EC 5.1.1.7
   LL-2,6-Diaminopimelate <=> meso-2,6-Diaminopimelate  (cytosol)
   Genes: dapF

9. meso-2,6-diaminoheptanedioate carboxy-lyase (L-lysine-forming), EC 4.1.1.20
   H+ + meso-2,6-Diaminopimelate => CO2 + L-Lysine  (cytosol)
   Genes: lysA

10. UDP-N-acetylmuramoyl-L-alanyl-D-glutamate:(L)-meso-2,6-diaminoheptanedioate gamma-ligase (ADP-forming), EC 6.3.2.13
   ATP + meso-2,6-Diaminopimelate + UDP-N-acetylmuramoyl-L-alanyl-D-glutamate => ADP + Phosphate + H+ + UDP-N-acetylmuramoyl-L-alanyl-D-gamma-glutamyl-meso-2-6-diaminopimelate  (cytosol)

11. UDP-N-acetylmuramoyl-L-alanyl-D-glutamyl-meso-2,6-diaminoheptanedioate:D-alanyl-D-alanine ligase(ADP-forming), EC 6.3.2.10, 6.3.2.15
   UDP-N-acetylmuramoyl-L-alanyl-D-gamma-glutamyl-meso-2-6-diaminopimelate + ATP + Ala-Ala => ADP + Phosphate + H+ + UDP-N-acetylmuramoyl-L-alanyl-D-glutamyl-6-carboxy-L-lysyl-D-alanyl- D-alanine  (cytosol)
   Genes: SO785_RS07425

12. 2,3,4,5-Tetrahydrodipicolinate:NADP+ oxidoreductase, EC 1.3.1.26
   NADP + tetrahydrodipicolinate <=> NADPH + H+ + Dihydrodipicolinate  (cytosol)
   Genes: dapB

Genes: dapD, dapF, SO785_RS04400, lysA, SO785_RS07425, dapB, WP_021721463.1